One subsystem of bin_148 (David-Lee86/min-com-choc), a genome-scale metabolic model of an organism or community that the file does not name: 4 reactions and 5 genes.

1. phosphopantothenate-cysteine ligase
   (R)-4'-phosphopantothenate + L-cysteine + CTP -> (R)-4'-phosphopantothenoyl-L-cysteine + diphosphate + CMP + H+  (cytosol)
   Genes: (bin_148_contig5_39237_39749_-) or (bin_148_contig5_40341_40508_-) or (bin_148_contig5_39736_40290_-)

2. N-[(R)-4'-Phosphopantothenoyl]-L-cysteine carboxy-lyase
   H+ + (R)-4'-phosphopantothenoyl-L-cysteine -> 4'-phosphopantetheine + CO2  (cytosol)
   Genes: (bin_148_contig5_39237_39749_-) or (bin_148_contig5_40341_40508_-) or (bin_148_contig5_39736_40290_-)

3. ATP:pantetheine-4'-phosphate adenylyltransferase
   H+ + 4'-phosphopantetheine + ATP -> 3'-dephospho-CoA + diphosphate  (cytosol)
   Genes: bin_148_contig12_72996_73526_-

4. ATP:dephospho-CoA 3'-phosphotransferase
   3'-dephospho-CoA + ATP -> coenzyme A + ADP + H+  (cytosol)
   Genes: bin_148_contig6_242631_243236_-

Genes: bin_148_contig6_242631_243236_-, bin_148_contig12_72996_73526_-, bin_148_contig5_39237_39749_-, bin_148_contig5_40341_40508_-, bin_148_contig5_39736_40290_-

Subsystem: coenzyme A biosynthesis I (prokaryotic)